Peroxisome - Microbacterium sp. che218
KEGG pathway micm04146
Organism: Microbacterium sp. che218 (Prokaryotes > Bacteria > Actinomycetota > Microbacterium)
Projected from a reference pathway through KEGG orthologs, so not all of it need apply to this organism.
Only part of this genome's gene assignments is listed here.
Class: Cellular Processes > Transport and catabolism

Peroxisomes are essential organelles that play a key role in redox signalling and lipid homeostasis. They contribute to many crucial metabolic processes such as fatty acid oxidation, biosynthesis of ether lipids and free radical detoxification. The biogenesis of peroxisomes starts with the early peroxins PEX3, PEX16 and PEX19 and proceeds via several steps. The import of membrane proteins into peroxisomes needs PEX19 for recognition, targeting and insertion via docking at PEX3. Matrix proteins in the cytosol are recognized by peroxisomal targeting signals (PTS) and transported to the docking complex at the peroxisomal membrane. Peroxisomes' deficiencies lead to severe and often fatal inherited peroxisomal disorders (PD). PDs are usually classified in two groups. The first group is disorders of peroxisome biogenesis which include Zellweger syndrome, and the second group is single peroxisomal enzyme deficiencies.

[Genes]
CHE218_13700: isocitrate dehydrogenase [K00031; EC 1.1.1.42]
CHE218_03200: long-chain-fatty-acid---CoA ligase [K01897; EC 6.2.1.3]
CHE218_04890: long-chain-fatty-acid---CoA ligase [K01897; EC 6.2.1.3]
CHE218_08870: long-chain-fatty-acid---CoA ligase [K01897; EC 6.2.1.3]
